# 1,6-Anhydro-N-acetylmuramic Acid Recycling (SMP0684259)

Organism: Dialister invisus
Category: Metabolite Pathway / Metabolic
Propagated by homology from SMP0002076

## Summary
Most bacteria, including Escherichia coli, are composed of murein which protects and stabilizes the cell wall. Over half of the murein is broken down by Escherichia coli and recycled for the next generation. The main muropeptide is GlcNAc-anhydro-N-acetylmuramic acid (anhMurNAc)-l-Ala-γ-d-Glu-meso-Dap-d-Ala which enters the cytoplasm by AmpG protein. The peptide is then released from the muropeptide. 1,6-Anhydro-N-acetylmuramic acid (anhMurNAc) is recycled by its conversion to N-acetylglucosamine-phosphate (GlcNAc-P). The sugar is phosphorylated by anhydro-N-acetylmuramic acid kinase (AnmK) to produce MurNAc-P. Etherase cleaves MurNAc-P to produce N-acetyl-D-glucosamine 6-phosphate. The product can undergo further degradation or be recycled into peptidoglycan monomers. The pathway's final product is a peptidoglycan biosynthesis precursor, UDP-N-acetyl-α-D-muramate. The enzyme muropeptide ligase (mpl), attaches the recovered Ala-Glu-DAP tripeptide to the precursor UDP-N-acetyl-α-D-muramate to return to the peptide to the peptidoglycan biosynthetic pathway to synthesize the cell wall.